BiGGr 562_15191, a genome-scale metabolic model of Escherichia coli (genome 562.15191): subsystems with one or two reactions
The model file names no subsystems; reactions are grouped by the subsystem or pathway that their identifiers have in BiGG, VMH, KEGG or MetaCyc, so a group may be only a fragment of its pathway.

Inorganic polyphosphates metabolism
- water + diphosphate(3-) -> hydron + 2 hydrogenphosphate in the cytosol. inorganic diphosphatase, encoded by GHDKKOLI_02962 or GHDKKOLI_02749 or GHDKKOLI_04653.

Vitamins & Cofactor Biosynthesis
- (S)-malate(2-) + NAD(1-) <-> hydron + NADH(2-) + oxaloacetate(2-) in the cytosol. malate dehydrogenase (EC 1.1.1.299, 1.1.1.37), encoded by GHDKKOLI_03543.

Nicotinate and nicotinamide metabolism
- water + NAD(1-) -> adenosine 5'-monophosphate(2-) + 2 hydron + NMN(-) in the cytosol. NAD diphosphatase (EC 3.6.1.22, 3.6.1.9), encoded by GHDKKOLI_04340 or GHDKKOLI_02665.

Cell Wall/Membrane/Envelope Metabolism
- phosphonatoenolpyruvate + UDP-N-acetyl-alpha-D-glucosamine(2-) -> hydrogenphosphate + UDP-N-acetyl-3-O-(1-carboxylatovinyl)-alpha-D-glucosamine(3-) in the cytosol. UDP-N-acetylglucosamine 1-carboxyvinyltransferase, encoded by GHDKKOLI_03495.

Folate biosynthesis
- 2-amino-6-(hydroxymethyl)-7,8-dihydropteridin-4-ol + ATP(4-) -> (2-amino-4-hydroxy-7,8-dihydropteridin-6-yl)methyl diphosphate(3-) + adenosine 5'-monophosphate(2-) + hydron in the cytosol. 6-hydroxymethyl-dihydropterin pyrophosphokinase, encoded by GHDKKOLI_00139.

Nucleotides and nucleic acids
- 2 water + dioxygen + 7H-purine-2,6,8-triol -> 1-(5-hydroxy-2-oxo-2,3-dihydroimidazol-4-yl)urea + carbon dioxide + hydrogen peroxide in the cytosol. uricase (EC 1.7.3.3), no gene assigned.

Carbohydrate Metabolism
- ATP(4-) + D-tagatopyranose 1-phosphate(2-) -> ADP(3-) + hydron + D-tagatofuranose 1,6-bisphosphate(4-) in the cytosol. Phosphofructokinase, encoded by GHDKKOLI_04261.

Pyrimidine metabolism
- L-aspartate(1-) + carbamoyl phosphate(2-) -> N-carbamoyl-L-aspartate(2-) + hydron + hydrogenphosphate in the cytosol. aspartate carbamoyltransferase (EC 2.1.3.2), encoded by (GHDKKOLI_04670 and GHDKKOLI_04671) or GHDKKOLI_04671.

Amino Acid Metabolism
- water + O-phosphonato-L-homoserine(2-) -> hydrogenphosphate + L-threonine zwitterion in the cytosol. threonine synthase, encoded by GHDKKOLI_00003.
- water + L-histidinol phosphate(1-) -> L-histidinol(1+) + hydrogenphosphate in the cytosol. histidinol-phosphatase, encoded by GHDKKOLI_02291.

Glycine, serine and threonine metabolism
- betaine aldehyde + water + NAD(1-) -> glycine betaine + 2 hydron + NADH(2-) in the cytosol. betaine-aldehyde dehydrogenase (EC 1.2.1.8), encoded by GHDKKOLI_00338.

Alternate Carbon and Nitrogen source, Amines and Polyamines Metabolism
- betaine aldehyde + water + NADP(3-) -> glycine betaine + 2 hydron + NADPH(4-) in the cytosol. betaine-aldehyde dehydrogenase (EC 1.2.1.8), encoded by GHDKKOLI_00338.

Galactose metabolism
- water + melibiose -> alpha-D-galactose + D-glucopyranose in the cytosol. a-galactosidase (melibiose) (EC 3.2.1.20, 3.2.1.22), encoded by GHDKKOLI_04469.

Amino acids and related molecules
- water + 1-(5-phosphonato-beta-D-ribosyl)-5'-AMP(4-) -> 1-(5-phospho-beta-D-ribosyl)-5-[(5-phospho-beta-D-ribosylamino)methylideneamino]imidazole-4-carboxamide(4-) in the cytosol. phosphoribosyl-AMP cyclohydrolase (EC 3.5.4.19), encoded by GHDKKOLI_02295.

ROS Detoxification
- 2 hydrogen peroxide -> 2 water + dioxygen in the cytosol. catalase (EC 1.11.1.21, 1.11.1.6), encoded by GHDKKOLI_01970 or GHDKKOLI_04287.

Other Amino Acid Metabolism
- choline + NAD(1-) -> betaine aldehyde + hydron + NADH(2-) in the cytosol. choline dehydrogenase (EC 1.1.1, 1.1.1.1), encoded by GHDKKOLI_00337.

Carbohydrates and related molecules
- ATP(4-) + D-gluconate -> 6-phosphonatooxy-D-gluconate + ADP(3-) + hydron in the cytosol. gluconokinase (EC 2.7.1.12), encoded by GHDKKOLI_03744 or GHDKKOLI_04691.
- 2-hydroxy-3-oxopropanoate + hydron + NADH(2-) <-> D-glycerate + NAD(1-) in the cytosol. tartronate semialdehyde reductase (EC 1.1.1, 1.1.1.60), encoded by GHDKKOLI_00539 or GHDKKOLI_03428.

Alternate Carbon
- trans-aconitate(3-) + (S)-S-adenosyl-L-methionine -> (2E)-3-(methoxycarbonyl)pent-2-enedioate(2-) + S-adenosyl-L-homocysteine zwitterion in the cytosol. Trans-aconitate methyltransferase (EC 2.1.1.144), encoded by GHDKKOLI_01780.
- trans-aconitate(3-) <-> cis-aconitate(3-) in the cytosol. aconitate isomerase (spontaneous) (EC 5.3.3.7), spontaneous (no gene).

Biomass and maintenance functions
- ATP(4-) + water -> ADP(3-) + hydron + hydrogenphosphate in the cytosol. ATP maintenance requirement (EC 3.6.1.15, 3.6.1.3, 3.6.1.5), no gene assigned.

Benzoate degradation
- coenzyme A(4-) + 3-oxoadipyl-CoA(5-) -> acetyl-CoA(4-) + succinyl-CoA(5-) in the cytosol. 3-oxoadipyl-CoA thiolase (EC 2.3.1.16, 2.3.1.174), encoded by GHDKKOLI_01657.

Glutathione metabolism
- 2 glutathionate(1-) + hydrogen peroxide -> glutathione disulfide(2-) + 2 water in the cytosol. glutathione peridoxase (EC 1.11.1.9), encoded by GHDKKOLI_01948.

Vitamin B6 metabolism
- NADP(3-) + pyridoxine -> hydron + NADPH(4-) + pyridoxal in the cytosol. Pyridoxine:NADP+4-oxidoreductase (EC 1.1.1.65), encoded by GHDKKOLI_01662.